Reactions with no subsystem in Cetobacterium somerae ATCC BAA 474
Subsystem of EMBL GEMs Cetobacterium somerae ATCC BAA 474, a genome-scale metabolic model of Cetobacterium somerae ATCC BAA 474. It holds 13 reactions and 17 genes.

- NAD+ + 1-Propanol <-> H+ + NADH + Propanal in the cytosol. Alcohol dehydrogenase (propanol) (EC 1.1.1.202), encoded by WP_040407349.1.
- L-Cysteine + H+ + NADPH -> L-Alanine + Hydrogen sulfide + NADP+ in the cytosol. Cysteine lyase (nadph), encoded by WP_023052021.1.
- 0.000215957 10-Formyltetrahydrofolate + 0.497466 L-Alanine + 0.000215957 S-Adenosyl-L-methionine + 0.286451 L-Arginine + 0.233442 L-Asparagine + 0.233442 L-Aspartate + 52.4155 ATP + 0.00504062 Calcium + 0.00504062 Chloride + 0.000557809 CoA + 9.68419e-05 Co2+ + 0.129292 CTP + 0.000686609 Cu2+ + 0.0886878 L-Cysteine + 0.0253397 DATP + 0.0261638 DCTP + 0.0261638 DGTP + 0.0253397 DTTP + 0.000215957 FAD + 0.00650293 Fe2+ + 0.00756142 Fe3+ + 0.254849 L-Glutamine + 0.254849 L-Glutamate + 0.59329 Glycine + 0.208303 GTP + 47.0666 H2O + 0.0917461 L-Histidine + 0.281354 L-Isoleucine + 0.189029 Potassium + 0.436303 L-Leucine + 0.332324 L-Lysine + 0.148832 L-Methionine + 0.00840103 Magnesium + 0.000215957 5,10-Methylenetetrahydrofolate + 0.000669178 Mn2+ + 9.68419e-05 Menaquinol 8 + 0.00177318 NAD+ + 0.000432883 NADP+ + 0.179414 L-Phenylalanine + 0.214074 L-Proline + 0.000215957 Pyridoxal 5'-phosphate + 0.000215957 Riboflavin + 0.208977 L-Serine + 0.004201 Sulfate + 0.000215957 5,6,7,8-Tetrahydrofolate + 0.000215957 Thiamine diphosphate + 0.245675 L-Threonine + 0.0550478 L-Tryptophan + 0.133541 L-Tyrosine + 0.0968419 Undecaprenyl-diphospho-N-acetylmuramoyl-(N-acetylglucosamine)-L-ala-D-glu-meso-2,6-diaminopimeloyl-D-ala-D-ala + 0.139553 UTP + 0.409798 L-Valine + 0.000330231 Zinc -> 52.2462 ADP + 52.2462 H+ + 52.242 Phosphate + 0.749462 Diphosphate in the cytosol. Biomass reaction, no gene assigned.
- Acetoacetyl-CoA + H+ + NADH <-> NAD+ + S 3 Hydroxybutyryl CoA in the cytosol. 3 hydroxyacyl CoA dehydrogenase  acetoacetyl CoA, encoded by WP_023051634.1.
- S 3 Hydroxybutyryl CoA <-> Crotonoyl-CoA + H2O in the cytosol. 3 hydroxyacyl CoA dehydratase  3 hydroxybutanoyl CoA, no gene assigned.
- 5-Formamido-1-(5-phospho-D-ribosyl)imidazole-4-carboxamide -> H2O + IMP in the cytosol. IMP cyclohydrolase (EC 3.5.4.10), encoded by WP_023050933.1.
- H+ + NADH + O2 -> Hydrogen peroxide + NAD+ in the cytosol. NADH oxidase (EC 1.6.3.3), encoded by WP_023051026.1 and WP_023051027.1.
- 3-Phospho-D-glycerate <-> D-Glycerate 2-phosphate in the cytosol. Phosphoglycerate mutase (EC 5.4.2.12), encoded by WP_023051694.1.
- Acetaldehyde + H2O + Ferredoxin (oxidized form 4:2) -> Acetate + 3 H+ + Ferredoxin (reduced form 4:2) in the cytosol. Acetaldehyde:ferredoxin oxidoreductase, encoded by WP_023051073.1.
- H+ + NADH + 2 NADP+ + Ferredoxin (reduced form 4:2) -> NAD+ + 2 NADPH + Ferredoxin (oxidized form 4:2) in the cytosol. Ferredoxin : nadp reductase, encoded by WP_023052012.1.
- 2 S-Adenosyl-L-methionine + Coproporphyrinogen III + 2 NADPH + 2 Ferredoxin (oxidized form 4:2) -> 2 CO2 + 2 5'-Deoxyadenosine + 2 H+ + 2 L-Methionine + 2 NADP+ + Protoporphyrinogen IX + 2 Ferredoxin (reduced form 4:2) in the cytosol. Oxygen Independent coproporphyrinogen-III oxidase, encoded by WP_023052005.1.
- CoA + Pyruvate + Ferredoxin (oxidized form 4:2) <-> Acetyl-CoA + CO2 + H+ + Ferredoxin (reduced form 4:2) in the cytosol. Pyruvate synthase, encoded by WP_040407386.1 or (WP_023052082.1 and WP_023052083.1 and WP_023052084.1 and WP_023052085.1).
- 8 H+ + Sulfite + 3 Ferredoxin (reduced form 4:2) -> 3 H2O + Hydrogen sulfide + 3 Ferredoxin (oxidized form 4:2) in the cytosol. Sulfite reductase (ferredoxin dependent), encoded by WP_023050320.1 and WP_023051768.1.

Genes: WP_040407349.1, WP_023051073.1, WP_023052005.1, WP_023052021.1, WP_023052012.1, WP_023051634.1, WP_023050933.1, WP_023051026.1, WP_023051027.1, WP_023051694.1, WP_040407386.1, WP_023052082.1, WP_023052083.1, WP_023052084.1, WP_023052085.1, WP_023050320.1, WP_023051768.1